A KEGG organism pathway
Organism: Haliaeetus leucocephalus (bald eagle) (Eukaryotes > Animals > Birds > Accipitriformes)
Derived from the reference map by orthology, which does not show that the pathway is active here.
Only part of this genome's gene assignments is listed here.

Reactions
- Sulfate => Adenylyl sulfate. ATP + Sulfate <=> Diphosphate + Adenylyl sulfate (R00529, EC 2.7.7.4). Catalysed by 3'-phosphoadenosine 5'-phosphosulfate synthase: PAPSS2 (104830794), PAPSS1 (104843340).
- Adenylyl sulfate => 3'-Phosphoadenylyl sulfate. ATP + Adenylyl sulfate <=> ADP + 3'-Phosphoadenylyl sulfate (R00509, EC 2.7.1.25). Catalysed by 3'-phosphoadenosine 5'-phosphosulfate synthase: PAPSS2, PAPSS1.

The pathway described above: Sulfur cycle - Haliaeetus leucocephalus (bald eagle)
KEGG pathway hle01320
Class: Pathway map

Sulfur is one of the six most common chemical elements CHNOPS that constitute living organisms. This map shows a biogeochemical cycle of sulfur compounds and how different microorganisms are responsible for chemical transformations under different environments including atmospheric, hydrospheric and lithospheric environments. Details of chemical reactions and responsible enzymes are shown in map00920 for Sulfur metabolism. Here chemical transformations are represented by KEGG modules, including sulfur reduction from elemental sulfur to hydrogen sulfide by sulfur-reducing bacteria and archaea, sulfide oxidation from hydrogen sulfide to elemental sulfur by sulfur-oxidizing phototrophs, sulfur oxidataion from thiosulfate to sulfate by sulfur-oxidizing chemotrophs, dissimilatory sulfate reduction by sulfate-reducing bacteria and archaea, and assimilatory sulfate reduction by both prokaryotes and eukaryotes excluding animals.
